Cardiolipin Biosynthesis CL(i-13:0/i-17:0/a-17:0/i-16:0) (SMP0058570, PW059495)

Organism: Homo sapiens
Category: Disease

Description:
Cardiolipin (CL) is an important component of the inner mitochondrial membrane where it constitutes about 20% of the total lipid composition. It is essential for the optimal function of numerous enzymes that are involved in mitochondrial energy metabolism. (Wikipedia) Cardiolipin biosynthesis occurs mainly in the mitochondria, but there also exists an alternative synthesis route for CDP-diacylglycerol that takes place in the endoplasmic reticulum. This second route may supplement this pathway. All membrane-localized enzymes are coloured dark green in the image. First, dihydroxyacetone phosphate (or glycerone phosphate) from glycolysis is used by the cytosolic enzyme glycerol-3-phosphate dehydrogenase [NAD(+)] to synthesize sn-glycerol 3-phosphate. Second, the mitochondrial outer membrane enzyme glycerol-3-phosphate acyltransferase esterifies an acyl-group to the sn-1 position of sn-glycerol 3-phosphate to form 1-acyl-sn-glycerol 3-phosphate (lysophosphatidic acid or LPA). Third, the enzyme 1-acyl-sn-glycerol-3-phosphate acyltransferase converts LPA into phosphatidic acid (PA or 1,2-diacyl-sn-glycerol 3-phosphate) by esterifying an acyl-group to the sn-2 position of the glycerol backbone. PA is then transferred to the inner mitochondrial membrane to continue cardiolipin synthesis. Fourth, magnesium-dependent phosphatidate cytidylyltransferase catalyzes the conversion of PA into CDP-diacylglycerol. Fifth, CDP-diacylglycerol--glycerol-3-phosphate 3-phosphatidyltransferase synthesizes phosphatidylglycerophosphate (PGP). Sixth, phosphatidylglycerophosphatase and protein-tyrosine phosphatase dephosphorylates PGP to form phosphatidylglycerol (PG). Last, cardiolipin synthase catalyzes the synthesis of cardiolipin by transferring a phosphatidyl group from a second CDP-diacylglycerol to PG. It requires a divalent metal cation cofactor. Newly synthesized cardiolipins undergo remodeling, a process carried out by the enzyme tafazzin. A mutated tafazzin gene disrupts this post-synthetic remodeling and causes Barth syndrome (BTHS), an X-linked human disease (PMID: 16973164). BTHS patients seem to lack acyl specificity and consequently, many potential cardiolipin species can exist (PMID: 16226238).

Proteins:
Phosphatidate cytidylyltransferase 2 (CDS2, O95674); Cardiolipin synthase (CRLS1, Q9UJA2); CDP-diacylglycerol--glycerol-3-phosphate 3-phosphatidyltransferase, mitochondrial (PGS1, Q32NB8); Glycerol-3-phosphate acyltransferase 1, mitochondrial (GPAM, Q9HCL2); Glycerol-3-phosphate dehydrogenase [NAD(+)], cytoplasmic (GPD1, P21695); Phosphatidylglycerophosphatase and protein-tyrosine phosphatase 1 (PTPMT1, Q8WUK0); 1-acyl-sn-glycerol-3-phosphate acyltransferase epsilon (AGPAT5, Q9NUQ2)

Metabolites:
CDP-DG(a-17:0/i-16:0); CDP-DG(i-13:0/i-17:0); CL(i-13:0/i-17:0/a-17:0/i-16:0); Coenzyme A; Cytidine monophosphate; Cytidine triphosphate; Dihydroxyacetone phosphate; Glycerol 3-phosphate; Hydrogen Ion; Isoheptadecanoyl-CoA; Isotridecanoyl-CoA; LPA(i-13:0/0:0); NAD; NADH; PA(i-13:0/i-17:0); PG(i-13:0/i-17:0); PGP(i-13:0/i-17:0); Phosphate; Pyrophosphate; Water

Steps:
1. NADH + Dihydroxyacetone phosphate + Hydrogen Ion => NAD + Glycerol 3-phosphate; catalysed by Glycerol-3-phosphate dehydrogenase [NAD(+)], cytoplasmic (GPD1)
2. Isotridecanoyl-CoA + Glycerol 3-phosphate => Coenzyme A + LPA(i-13:0/0:0); catalysed by Glycerol-3-phosphate acyltransferase 1, mitochondrial (GPAM)
3. LPA(i-13:0/0:0) + Isoheptadecanoyl-CoA => Coenzyme A + PA(i-13:0/i-17:0); catalysed by 1-acyl-sn-glycerol-3-phosphate acyltransferase epsilon (AGPAT5)
4. Cytidine triphosphate + PA(i-13:0/i-17:0) => CDP-DG(i-13:0/i-17:0) + Pyrophosphate; catalysed by Phosphatidate cytidylyltransferase 2 (CDS2); EC 2.7.7.41
5. CDP-DG(i-13:0/i-17:0) + Glycerol 3-phosphate => Cytidine monophosphate + PGP(i-13:0/i-17:0); catalysed by CDP-diacylglycerol--glycerol-3-phosphate 3-phosphatidyltransferase, mitochondrial (PGS1); EC 2.7.8.5
6. Water + PGP(i-13:0/i-17:0) => PG(i-13:0/i-17:0) + Phosphate; catalysed by Phosphatidylglycerophosphatase and protein-tyrosine phosphatase 1 (PTPMT1)
7. PG(i-13:0/i-17:0) + CDP-DG(a-17:0/i-16:0) => Cytidine monophosphate + CL(i-13:0/i-17:0/a-17:0/i-16:0); catalysed by Cardiolipin synthase (CRLS1)

Linked pathways:
Glycolysis via Dihydroxyacetone phosphate

References:
PMID 16678169, PMID 21173190, PMID 22409430, PMID 18238778, PMID 16460752, PMID 24549054, PMID 7772607, PMID 14702039, PMID 17974005